Cardiolipin Biosynthesis CL(18:2(9Z,12Z)/22:5(7Z,10Z,13Z,16Z,19Z)/22:5(4Z,7Z,10Z,13Z,16Z)/20:4(5Z,8Z,11Z,14Z)) (SMP0094992, PW096013)

Organism: Rattus norvegicus
Category: Metabolic

Summary
Cardiolipin (CL) is an important component of the inner mitochondrial membrane where it constitutes about 20% of the total lipid composition. It is essential for the optimal function of numerous enzymes that are involved in mitochondrial energy metabolism (Wikipedia). Cardiolipin biosynthesis occurs mainly in the mitochondria, but there also exists an alternative synthesis route for CDP-diacylglycerol that takes place in the endoplasmic reticulum. This second route may supplement this pathway. All membrane-localized enzymes are coloured dark green in the image. First, dihydroxyacetone phosphate (or glycerone phosphate) from glycolysis is used by the cytosolic enzyme glycerol-3-phosphate dehydrogenase [NAD(+)] to synthesize sn-glycerol 3-phosphate. Second, the mitochondrial outer membrane enzyme glycerol-3-phosphate acyltransferase esterifies an acyl-group to the sn-1 position of sn-glycerol 3-phosphate to form 1-acyl-sn-glycerol 3-phosphate (lysophosphatidic acid or LPA). Third, the enzyme 1-acyl-sn-glycerol-3-phosphate acyltransferase converts LPA into phosphatidic acid (PA or 1,2-diacyl-sn-glycerol 3-phosphate) by esterifying an acyl-group to the sn-2 position of the glycerol backbone. PA is then transferred to the inner mitochondrial membrane to continue cardiolipin synthesis. Fourth, magnesium-dependent phosphatidate cytidylyltransferase catalyzes the conversion of PA into CDP-diacylglycerol. Fifth, CDP-diacylglycerol--glycerol-3-phosphate 3-phosphatidyltransferase synthesizes phosphatidylglycerophosphate (PGP). Sixth, phosphatidylglycerophosphatase and protein-tyrosine phosphatase dephosphorylates PGP to form phosphatidylglycerol (PG). Last, cardiolipin synthase catalyzes the synthesis of cardiolipin by transferring a phosphatidyl group from a second CDP-diacylglycerol to PG. It requires a divalent metal cation cofactor.

Reactions and transport
1. NADH + Dihydroxyacetone phosphate + Hydrogen Ion => NAD + Glycerol 3-phosphate; catalysed by Glycerol-3-phosphate dehydrogenase [NAD(+)], cytoplasmic (Gpd1l)
2. Linoleoyl-CoA + Glycerol 3-phosphate => Coenzyme A + LPA(18:2(9Z,12Z)/0:0); catalysed by Glycerol-3-phosphate acyltransferase 2, mitochondrial (Gpat2)
3. Clupanodonoyl-CoA + LPA(18:2(9Z,12Z)/0:0) => Coenzyme A + PA(18:2(9Z,12Z)/22:5(7Z,10Z,13Z,16Z,19Z)); catalysed by 1-acylglycerol-3-phosphate O-acyltransferase 1
4. Transport: PA(18:2(9Z,12Z)/22:5(7Z,10Z,13Z,16Z,19Z)) [Mitochondrial Outer Membrane] => PA(18:2(9Z,12Z)/22:5(7Z,10Z,13Z,16Z,19Z)) [Mitochondrial Inner Membrane]
5. PA(18:2(9Z,12Z)/22:5(7Z,10Z,13Z,16Z,19Z)) + Cytidine triphosphate => CDP-DG(18:2(9Z,12Z)/22:5(7Z,10Z,13Z,16Z,19Z)) + Pyrophosphate; catalysed by Phosphatidate cytidylyltransferase (Cds2); EC 2.7.7.41
6. CDP-DG(18:2(9Z,12Z)/22:5(7Z,10Z,13Z,16Z,19Z)) + Glycerol 3-phosphate => Cytidine monophosphate + PGP(18:2(9Z,12Z)/22:5(7Z,10Z,13Z,16Z,19Z)); catalysed by CDP-diacylglycerol--glycerol-3-phosphate 3-phosphatidyltransferase (Pgs1); EC 2.7.8.5
7. Water + PGP(18:2(9Z,12Z)/22:5(7Z,10Z,13Z,16Z,19Z)) => PG(18:2(9Z,12Z)/22:5(7Z,10Z,13Z,16Z,19Z)) + Phosphate; catalysed by Phosphatidylglycerophosphatase and protein-tyrosine phosphatase 1 (Ptpmt1)
8. PG(18:2(9Z,12Z)/22:5(7Z,10Z,13Z,16Z,19Z)) + CDP-DG(22:5(4Z,7Z,10Z,13Z,16Z)/20:4(5Z,8Z,11Z,14Z)) => Cytidine monophosphate + CL(18:2(9Z,12Z)/22:5(7Z,10Z,13Z,16Z,19Z)/22:5(4Z,7Z,10Z,13Z,16Z)/20:4(5Z,8Z,11Z,14Z)); catalysed by Cardiolipin synthase (CMP-forming) (Crls1)

Linked pathways
Glycolysis via Dihydroxyacetone phosphate

Proteins
Phosphatidate cytidylyltransferase (Cds2, G3V8W2); Phosphatidylglycerophosphatase and protein-tyrosine phosphatase 1 (Ptpmt1, G3V7B6); CDP-diacylglycerol--glycerol-3-phosphate 3-phosphatidyltransferase (Pgs1, D4A5W8); Cardiolipin synthase (CMP-forming) (Crls1, Q5U2V5); Glycerol-3-phosphate dehydrogenase [NAD(+)] (Gpd1l, D3ZAP9); Glycerol-3-phosphate acyltransferase 2, mitochondrial (Gpat2, D3ZI76); 1-acylglycerol-3-phosphate O-acyltransferase 1

Metabolites
CDP-DG(18:2(9Z,12Z)/22:5(7Z,10Z,13Z,16Z,19Z)); CDP-DG(22:5(4Z,7Z,10Z,13Z,16Z)/20:4(5Z,8Z,11Z,14Z)); CL(18:2(9Z,12Z)/22:5(7Z,10Z,13Z,16Z,19Z)/22:5(4Z,7Z,10Z,13Z,16Z)/20:4(5Z,8Z,11Z,14Z)); Clupanodonoyl-CoA; Coenzyme A; Cytidine monophosphate; Cytidine triphosphate; Dihydroxyacetone phosphate; Glycerol 3-phosphate; Hydrogen Ion; LPA(18:2(9Z,12Z)/0:0); Linoleoyl-CoA; NAD; NADH; PA(18:2(9Z,12Z)/22:5(7Z,10Z,13Z,16Z,19Z)); PG(18:2(9Z,12Z)/22:5(7Z,10Z,13Z,16Z,19Z)); PGP(18:2(9Z,12Z)/22:5(7Z,10Z,13Z,16Z,19Z)); Phosphate; Pyrophosphate; Water